BiGGr 562_13753: Nitrogen metabolism
Organism: Escherichia coli (genome 562.13753)
14 reactions and 12 genes.
The model file names no subsystems; reactions are grouped by the subsystem or pathway that their identifiers have in BiGG, VMH, KEGG or MetaCyc, so a group may be only a fragment of its pathway.

reaction | equation | compartment | EC | gene rule | PMID
HCO3 equilibration reaction | CO2 + H2O <=> hydron + hydrogencarbonate | cytosol | - | MAILLFGJ_00633 or MAILLFGJ_00894 | -
Cyanate aminohydrolase | cyanate + 3 hydron + hydrogencarbonate => 2 CO2 + ammonium | cytosol | 4.2.1.104 | MAILLFGJ_00895 | -
Ureidoglycolate hydrolase | H2O + 2 hydron + (-)-ureidoglycolate => CO2 + glyoxylate + 2 ammonium | cytosol | 3.5.1.116, 3.5.3.19 | MAILLFGJ_01044 | -
Carbamate kinase | ATP(4-) + CO2 + ammonium <=> ADP(3-) + carbamoyl phosphate(2-) + 2 hydron | cytosol | 2.7.2.2 | MAILLFGJ_01062 | -
NADH:flavorubredoxin oxidoreductase | hydron + NADH(2-) + 2 nitric oxide => H2O + dinitrogen oxide + NAD(1-) | cytosol | 1.7.1.14 | MAILLFGJ_03386 and MAILLFGJ_03385 | -
Allantoate amidinohydrolase | allantoate + H2O + 2 hydron => CO2 + ammonium + (S)-2-ureidoglycine zwitterion | cytosol | - | MAILLFGJ_01054 | -
ureidoglycine aminohydrolase | H2O + (S)-2-ureidoglycine zwitterion => ammonium + (-)-ureidoglycolate | cytosol | - | MAILLFGJ_01053 | -
allantoinase | 1-(5-hydroxy-2-oxo-2,3-dihydroimidazol-4-yl)urea + H2O => allantoate + hydron | cytosol | 3.5.2.5 | MAILLFGJ_01050 | -
nitric oxide dioxygenase | NADPH(4-) + 2 nitric oxide + 2 dioxygen => hydron + NADP(3-) + 2 nitrate | cytosol | 1.14.12.17 | MAILLFGJ_03158 | -
nitric oxide dioxygenase | NADH(2-) + 2 nitric oxide + 2 dioxygen => hydron + NAD(1-) + 2 nitrate | cytosol | 1.14.12.17 | MAILLFGJ_03158 | -
4-(2-Aminoethyl)-1,2-benzenediol:oxygen oxidoreductase(deaminating)(flavin-containing) | dopaminium(1+) + H2O + dioxygen => 3,4-dihydroxyphenylacetaldehyde + hydrogen peroxide + ammonium | periplasm | 1.4.3.21, 1.4.3.4, 1.4.9.2 | MAILLFGJ_01904 | -
Tyramine:oxygen oxidoreductase(deaminating)(flavin-containing) (periplasm) | H2O + dioxygen + tyraminium => (4-hydroxyphenyl)acetaldehyde + hydrogen peroxide + ammonium | periplasm | 1.4.3.21, 1.4.3.22, 1.4.3.4 | MAILLFGJ_01904 | -
Phenethylamine oxidase | H2O + dioxygen + 2-phenylethanaminium => hydrogen peroxide + ammonium + phenylacetaldehyde | periplasm | 1.4.3.21, 1.4.3.22, 1.4.3.4 | MAILLFGJ_01904 | -
oxamate transcarbamoylase | oxalurate + phosphate => carbamoyl phosphate(2-) + oxamate | cytosol | 2.1.3.5 | - | -

Genes: MAILLFGJ_00633, MAILLFGJ_00894, MAILLFGJ_01050, MAILLFGJ_00895, MAILLFGJ_01044, MAILLFGJ_01062, MAILLFGJ_03158, MAILLFGJ_03386, MAILLFGJ_03385, MAILLFGJ_01904, MAILLFGJ_01054, MAILLFGJ_01053